Pathway: Nucleotide excision repair - Sagittula sp. P11
KEGG pathway sagu03420
Organism: Sagittula sp. P11 (Prokaryotes > Bacteria > Alphaproteobacteria > Sagittula)
Derived from the reference map by orthology, which does not show that the pathway is active here.
Class: Genetic Information Processing > Replication and repair

Genes:
  mfd (CDO87_20360): transcription-repair coupling factor [K03723; EC 5.6.2.4]
  CDO87_00565: excinuclease ABC subunit A [K03701]
  CDO87_07290: excinuclease ABC subunit B [K03702]
  CDO87_05200: excinuclease ABC subunit C [K03703]
  CDO87_01825: DNA helicase II [K03657; EC 5.6.2.4]
  CDO87_11150: DNA polymerase I [K02335; EC 2.7.7.7]
  CDO87_19680: DNA ligase (NAD(+)) LigA [K01972; EC 6.5.1.2]
